One subsystem of R_gnavus (DriesClose/Validation-PaRMMoSaHN), a genome-scale metabolic model of an organism or community that the file does not name: 6 reactions and 2 genes.

1. Dodecanoyl-[acyl-carrier-protein] hydrolase, EC 3.1.2.21
   H2O + Dodecanoyl-ACP → H+ + ACP + ddca  (cytosol)
   Genes: BPNJPA_05300 or BPNJPA_12740

2. fatty-acyl-ACP hydrolase, EC 3.1.2.14
   H2O + Decanoyl-ACP → H+ + ACP + Decanoate  (cytosol)

3. fatty-acyl-ACP hydrolase, EC 3.1.2.14
   H2O + Myristoyl-ACP → H+ + ACP + Myristic acid  (cytosol)

4. fatty-acyl-ACP hydrolase, EC 3.1.2.14
   H2O + Octanoyl-ACP → H+ + ACP + octanoate  (cytosol)

5. fatty-acyl-ACP hydrolase, EC 3.1.2.14
   H2O + Octadecanoyl-ACP → H+ + ACP + ocdca  (cytosol)

6. RXN-9548, EC 3.1.2.14
   H2O + Stearoyl-[acyl-carrier protein] → H+ + ACP + ocdca  (cytosol)

Subsystem: palmitoleate biosynthesis II (plants and bacteria)